De Novo Triacylglycerol Biosynthesis TG(20:2(11Z,14Z)/24:0/18:4(6Z,9Z,12Z,15Z)) (SMP0034833, PW035735)

Organism: Homo sapiens
Category: Metabolic

Summary
A triglyceride (TG, triacylglycerol, TAG, or triacylglyceride) is an ester derived from glycerol and three fatty acids. Triglycerides are the main constituents of body fat in humans and other animals, as well as vegetable fat. They are also present in the blood to enable the bidirectional transference of adipose fat and blood glucose from the liver, and are a major component of human skin oils. (Wikipedia) De novo biosynthesis of triglycerides is also known as the phosphatidic acid pathway, and it is mainly associated with the liver and adipose tissue. All membrane-localized enzymes are coloured dark green in the image. First, dihydroxyacetone phosphate (or glycerone phosphate) from glycolysis is used by the cytosolic enzyme glycerol-3-phosphate dehydrogenase [NAD(+)] to synthesize sn-glycerol 3-phosphate. Second, the mitochondrial outer membrane enzyme glycerol-3-phosphate acyltransferase esterifies an acyl-group to the sn-1 position of sn-glycerol 3-phosphate to form 1-acyl-sn-glycerol 3-phosphate (lysophosphatidic acid or LPA). The next three steps are localized to the endoplasmic reticulum membrane. The enzyme 1-acyl-sn-glycerol-3-phosphate acyltransferase converts LPA into phosphatidic acid (1,2-diacyl-sn-glycerol 3-phosphate) by esterifying an acyl-group to the sn-2 position of the glycerol backbone. Next, magnesium-dependent phosphatidate phosphatase catalyzes the conversion of phosphatidic acid into diacylglycerol. Last, the enzyme diacylglycerol O-acyltransferase synthesizes triacylglycerol from diacylglycerol and a fatty acyl-CoA.

Steps
1. NADH + Dihydroxyacetone phosphate + Hydrogen Ion => NAD + Glycerol 3-phosphate; catalysed by Glycerol-3-phosphate dehydrogenase [NAD(+)], cytoplasmic (GPD1)
2. Eicosadienoyl-CoA + Glycerol 3-phosphate => Coenzyme A + LPA(20:2(11Z,14Z)/0:0); catalysed by Glycerol-3-phosphate acyltransferase 1, mitochondrial (GPAM)
3. Tetracosanoyl-CoA + LPA(20:2(11Z,14Z)/0:0) => Coenzyme A + PA(20:2(11Z,14Z)/24:0); catalysed by 1-acyl-sn-glycerol-3-phosphate acyltransferase alpha (AGPAT1)
4. Water + PA(20:2(11Z,14Z)/24:0) => DG(20:2(11Z,14Z)/24:0/0:0) + Phosphate; catalysed by Phosphatidate phosphatase LPIN1 (LPIN1)
5. DG(20:2(11Z,14Z)/24:0/0:0) + Stearidonoyl-CoA => Coenzyme A + TG(20:2(11Z,14Z)/24:0/18:4(6Z,9Z,12Z,15Z)); catalysed by Diacylglycerol O-acyltransferase 1 (DGAT1)

Linked pathways
Glycolysis via Dihydroxyacetone phosphate

Proteins
Glycerol-3-phosphate acyltransferase 1, mitochondrial (GPAM, Q9HCL2); Glycerol-3-phosphate dehydrogenase [NAD(+)], cytoplasmic (GPD1, P21695); 1-acyl-sn-glycerol-3-phosphate acyltransferase alpha (AGPAT1, Q99943); Diacylglycerol O-acyltransferase 1 (DGAT1, O75907); Phosphatidate phosphatase LPIN1 (LPIN1, Q14693)

Metabolites
Coenzyme A; DG(20:2(11Z,14Z)/24:0/0:0); Dihydroxyacetone phosphate; Eicosadienoyl-CoA; Glycerol 3-phosphate; Hydrogen Ion; LPA(20:2(11Z,14Z)/0:0); NAD; NADH; PA(20:2(11Z,14Z)/24:0); Phosphate; Stearidonoyl-CoA; TG(20:2(11Z,14Z)/24:0/18:4(6Z,9Z,12Z,15Z)); Tetracosanoyl-CoA; Water

References
PMID 18238778, PMID 21873652, PMID 16214399, PMID 8944226, PMID 24549054, PMID 7772607, PMID 14702039, PMID 17974005